One subsystem of 1285585.0 (lanl/friendlyNets), a genome-scale metabolic model of Megasphaera sp. BL7: 9 reactions and 5 genes.
The model file names no subsystems; reactions are grouped by the subsystem or pathway that their identifiers have in BiGG, VMH, KEGG or MetaCyc, so a group may be only a fragment of its pathway.

1. D-ribulose 5-phosphate formate-lyase (L-3,4-dihydroxybutan-2-one 4-phosphate-forming), EC 4.1.99.12
   D-Ribulose5-phosphate -> Formate + 3-4-dihydroxy-2-butanone4-phosphate + H+  (cytosol)
   Genes: EPP15417.1

2. 5-amino-6-(D-ribitylamino)uracil butanedionetransferase, EC 2.5.1.78
   4--1-D-Ribitylamino-5-aminouracil + 3-4-dihydroxy-2-butanone4-phosphate -> 6-7-Dimethyl-8--1-D-ribityllumazine + 2 H2O + Phosphate + H+  (cytosol)
   Genes: EPP16161.1

3. 6,7-Dimethyl-8-(1-D-ribityl)lumazine:6,7-dimethyl-8-(1-D-ribityl)lumazine 2,3-butanediyltransferase, EC 2.5.1.9
   H+ + 2 6-7-Dimethyl-8--1-D-ribityllumazine -> Riboflavin + 4--1-D-Ribitylamino-5-aminouracil  (cytosol)
   Genes: EPP16162.1

4. ATP:riboflavin 5'-phosphotransferase, EC 2.7.1.26
   Riboflavin + ATP -> FMN + ADP + H+  (cytosol)
   Genes: EPP15909.1

5. ATP:FMN adenylyltransferase, EC 2.7.7.2
   ATP + FMN -> PPi + FAD  (cytosol)
   Genes: EPP15909.1

6. GTP 7,8-8,9-dihydrolase (diphosphate-forming), EC 3.5.4.25
   3 H2O + GTP -> 2,5-Diamino-6-(5'-phosphoribosylamino)-4-pyrimidineone + PPi + Formate + 3 H+  (cytosol)
   Genes: EPP15417.1

7. 2,5-Diamino-6-hydroxy-4-(5-phosphoribosylamino)-pyrimidine 2-aminohydrolase, EC 3.5.4.26
   H2O + H+ + 2,5-Diamino-6-(5'-phosphoribosylamino)-4-pyrimidineone -> 5-Amino-6--5-phosphoribosylaminouracil + NH3  (cytosol)
   Genes: EPP16163.1

8. 5-amino-6-(5-phosphoribitylamino)uracil:NADP+ 1'-oxidoreductase, EC 1.1.1.193
   5-Amino-6--5-phosphoribitylaminouracil + NADP <-> NADPH + H+ + 5-Amino-6--5-phosphoribosylaminouracil  (cytosol)
   Genes: EPP16163.1

9. 2,5-diamino-6-ribitylamino-4(3H)-pyrimidinone 5'-phosphate deaminase, EC 3.5.4.-
   2,5-diamino-6-ribitylamino-4(3H)-pyrimidinone 5'-phosphate + H2O + H+ -> NH3 + 5-Amino-6--5-phosphoribitylaminouracil  (cytosol)
   Genes: EPP16163.1

Genes: EPP15417.1, EPP15909.1, EPP16161.1, EPP16162.1, EPP16163.1

Subsystem: Riboflavin metabolism